Lipopolysaccharide biosynthesis in Acidithiobacillus ferrivorans SS3
Subsystem of KBase model GCF_000214095.2, a genome-scale metabolic model of Acidithiobacillus ferrivorans SS3. It holds 18 reactions and 12 genes.
The model file names no subsystems; reactions are grouped by the subsystem or pathway that their identifiers have in BiGG, VMH, KEGG or MetaCyc, so a group may be only a fragment of its pathway.

1. phosphoenolpyruvate:D-arabinose-5-phosphate C-(1-carboxyvinyl)transferase (phosphate-hydrolysing, 2-carboxy-2-oxoethyl-forming), EC 2.5.1.55, 4.1.2.16
   H2O + Phosphoenolpyruvate + D-Arabinose5-phosphate → Phosphate + 3-Deoxy-D-manno-octulosonate8-phosphate  (cytosol)
   Genes: ACIFE_RS06460

2. 3-Deoxy-D-manno-octulosonate-8-phosphate 8-phosphohydrolase, EC 3.1.3.45
   H2O + 3-Deoxy-D-manno-octulosonate8-phosphate → Phosphate + KDO  (cytosol)
   Genes: ACIFE_RS13965

3. CTP:3-deoxy-D-manno-octulosonate cytidylyltransferase, EC 2.7.7.38
   CTP + KDO → PPi + H+ + CMP-KDO  (cytosol)
   Genes: ACIFE_RS04410

4. CMP-3-deoxy-D-manno-oct-2-ulosonate:lipid IVA 3-deoxy-D-manno-oct-2-ulosonate transferase, EC 2.4.99.12
   CMP-KDO + Lipid IV(A) → CMP + H+ + KDO-lipid IV(A)  (cytosol)

5. CMP-3-deoxy-D-manno-oct-2-ulosonate:(KDO)-lipid IVA 3-deoxy-D-manno-oct-2-ulosonate transferase, EC 2.4.99.13
   CMP-KDO + KDO-lipid IV(A) → CMP + H+ + kdo2-lipid iva  (cytosol)

6. Endotoxin Synthesis (lauroyl transferase), EC 2.3.1.-, 2.3.1.241
   kdo2-lipid iva + Dodecanoyl-ACP → Lauroyl-KDO2-lipid IV(A) + ACP  (cytosol)
   Genes: ACIFE_RS00565 and ACIFE_RS13390

7. Endotoxin Synthesis (myristoyl transferase), EC 2.3.1.-
   Lauroyl-KDO2-lipid IV(A) + Myristoyl-ACP → kdo2-lipid a + ACP  (cytosol)

8. (R)-3-Hydroxytetradecanoly-[acyl-carrier-protein]:UDP-N-acetyl-glucosamine 3-O-(3-hydroxytetradecanoyl)transferase, EC 2.3.1.129
   UDP-N-acetylglucosamine + H+ + HMA → UDP-3-O-(beta-hydroxymyristoyl)-N-acetylglucosamine + ACP  (cytosol)
   Genes: ACIFE_RS06235

9. UDP-3-O-[(3R)-3-hydroxymyristoyl]-N-acetylglucosamine amidohydrolase, EC 3.5.1.108
   H2O + UDP-3-O-(beta-hydroxymyristoyl)-N-acetylglucosamine ⇌ Acetate + UDP-3-O-(beta-hydroxymyristoyl)-D-glucosamine  (cytosol)
   Genes: ACIFE_RS13460

10. (3R)-3-hydroxymyristoyl-[acyl-carrier protein]:UDP-3-O-[(3R)-3-hydroxymyristoyl]-alpha-D-glucosamine N-acetyltransferase, EC 2.3.1.191
   UDP-3-O-(beta-hydroxymyristoyl)-D-glucosamine + HMA → UDP-2,3-bis(3-hydroxytetradecanoyl)glucosamine + ACP  (cytosol)
   Genes: ACIFE_RS06225

11. UDP-2,3-bis(3-hydroxytetradecanoyl)glucosamine:2,3-bis-(3-hydroxytetradecanoyl)-alpha-D-glucosaminyl-1-phosphate 2,3-bis(3-hydroxytetradecanoyl)-glucosaminyltransferase, EC 2.4.1.182
   UDP-2,3-bis(3-hydroxytetradecanoyl)glucosamine + Lipid X ⇌ UDP + Lipid A disaccharide  (cytosol)
   Genes: ACIFE_RS06250

12. ATP:2,3,2',3'-tetrakis(3-hydroxytetradecanoyl)-D-glucosaminyl-beta-D-1,6-glucosaminyl-alpha-phosphate 4-O'-phosphotransferase, EC 2.7.1.130
   ATP + Lipid A disaccharide ⇌ ADP + H+ + Lipid IV(A)  (cytosol)
   Genes: ACIFE_RS04400

13. UDP-2,3-bis[(3R)-3-hydroxymyristoyl]-alpha-D-glucosamine 2,3-bis[(3R)-3-hydroxymyristoyl]-beta-D-glucosaminyl 1-phosphate phosphohydrolase, EC 3.6.1.54
   H2O + UDP-2,3-bis(3-hydroxytetradecanoyl)glucosamine → 2 H+ + UMP + Lipid X  (cytosol)
   Genes: ACIFE_RS08115

14. D-glycero-beta-D-manno-heptose-7-phosphate aldose-ketose-isomerase, EC 5.3.1.28
   Sedoheptulose7-phosphate → D-Glycero-D-manno-heptose7-phosphate  (cytosol)

15. ATP:D-glycero-beta-D-manno-heptose 7-phosphate 1-phosphotransferase, EC 2.7.1.167
   ATP + D-Glycero-D-manno-heptose7-phosphate → ADP + H+ + D-Glycero-D-manno-heptose1-7-bisphosphate  (cytosol)

16. D-glycero-beta-D-manno-heptose 1,7-bisphosphate 7-phosphohydrolase, EC 3.1.3.82
   H2O + D-Glycero-D-manno-heptose1-7-bisphosphate → Phosphate + D-Glycero-D-manno-heptose1-phosphate  (cytosol)

17. ATP:D-glycero-beta-D-manno-heptose 1-phosphate adenylyltransferase, EC 2.7.7.70
   ATP + D-Glycero-D-manno-heptose1-phosphate → PPi + ADP-D-glycero-D-manno-heptose  (cytosol)

18. ADP-D-glycero-D-manno-heptose 6-epimerase, EC 5.1.3.20
   ADP-D-glycero-D-manno-heptose ⇌ ADP-L-glycero-D-manno-heptose  (cytosol)
   Genes: ACIFE_RS08205

Genes: ACIFE_RS04400, ACIFE_RS06460, ACIFE_RS13965, ACIFE_RS06250, ACIFE_RS06225, ACIFE_RS13460, ACIFE_RS04410, ACIFE_RS00565, ACIFE_RS13390, ACIFE_RS06235, ACIFE_RS08115, ACIFE_RS08205